Beta-alanine metabolism in Salmonella enterica subsp enterica serovar Enteritidis str 33944
Subsystem of AGORA2 Salmonella enterica subsp enterica serovar Enteritidis str 33944, a genome-scale metabolic model of Salmonella enterica subsp enterica serovar Enteritidis str 33944, version 2.01. It holds 9 reactions and 21 genes.

- trimethylenediaminium + Water + O2 -> beta-Aminopropion aldehyde + Hydrogen peroxide + Ammonium in the cytosol. 1, 3-Diaminopropane:Oxygen Oxidoreductase (Deaminating), encoded by WP_001094307.1.
- beta-Aminopropion aldehyde + Water + Nicotinamide adenine dinucleotide -> beta-alanine + 2 proton + Nicotinamide adenine dinucleotide - reduced in the cytosol. Beta-Aminopropion Aldehyde:NAD+ Oxidoreductase, encoded by WP_001286397.1 or WP_000183988.1 or WP_001097684.1 or SEEE3944_RS36420 or WP_000153505.1.
- Anserine + Water <-> 3-Methylhistidine + beta-alanine in the cytosol. beta-Alanyl-N(pai)-methyl-L-histidine hydrolase, encoded by WP_000444529.1.
- beta-Alanopine + Water + Nicotinamide adenine dinucleotide <-> beta-alanine + proton + Nicotinamide adenine dinucleotide - reduced + Pyruvate in the cytosol. N-(D-1-carboxyethyl)-beta-alanine:NAD+ oxidoreductase(beta-alanine-forming), encoded by SEEE3944_RS37315 or WP_000624379.1.
- Water + N-Acetyl-beta-alanine <-> Acetate + beta-alanine in the cytosol. N-Acetyl-beta-alanine amidohydrolase, encoded by WP_000271186.1 or SEEE3944_RS42755.
- 4-Aminobutanal + Water + Nicotinamide adenine dinucleotide -> 4-Aminobutanoate + 2 proton + Nicotinamide adenine dinucleotide - reduced in the cytosol. Aminobutyraldehyde Dehydrogenase (EC 1.2.1.-, 1.2.1.19, 1.2.1.3), encoded by (WP_001097684.1 or SEEE3944_RS36420 or WP_000153505.1 or WP_001286397.1 or WP_000183988.1) or SEEE3944_RS47060 or (WP_001289141.1 or WP_000799940.1 or SEEE3944_RS45015).
- 4-Aminobutanal + Water + Nicotinamide adenine dinucleotide phosphate <-> 4-Aminobutanoate + 2 proton + Nicotinamide adenine dinucleotide phosphate - reduced in the cytosol. 4-Aminobutyraldehyde:nad[c]+ oxidoreductase (EC 1.2.1.3), encoded by WP_000183988.1 or WP_001286397.1 or WP_000153505.1 or SEEE3944_RS36420 or WP_001097684.1.
- L-aspartate + proton -> beta-alanine + Carbon dioxide in the cytosol. Aspartate 1-Decarboxylase (EC 4.1.1.11, 4.1.1.15), encoded by (WP_000621526.1 or SEEE3944_RS25150) or (WP_001278580.1 or WP_000978691.1).
- beta-Alanyl-CoA <-> proton + Ammonium + acryloyl-CoA(4-) in the cytosol. beta-Alanyl-CoA cmmonia-lyase, encoded by SEEE3944_RS38440 or WP_001230062.1.

Genes: WP_001094307.1, WP_001097684.1, SEEE3944_RS36420, WP_000153505.1, WP_001286397.1, WP_000183988.1, SEEE3944_RS47060, WP_001289141.1, WP_000799940.1, SEEE3944_RS45015, WP_000621526.1, SEEE3944_RS25150, WP_001278580.1, WP_000978691.1, SEEE3944_RS38440, WP_001230062.1, WP_000444529.1, SEEE3944_RS37315, WP_000624379.1, WP_000271186.1, SEEE3944_RS42755